L-leucine biosynthesis in an organism or community that the file does not name
Subsystem of BPE_RA11 (Devlin-Moyer/macaw), a genome-scale metabolic model of an organism or community that the file does not name. It holds 4 reactions and 10 genes.

reaction | equation | compartment | EC | gene rule | PMID
(2R,3S)-3-isopropylmalate hydro-lyase (2-isopropylmaleate-forming) | (2R,3S)-3-isopropylmalate <=> 2-isopropylmaleate + H2O | system | - | BP1356 or BP1482 | -
(2S)-2-isopropylmalate hydro-lyase (2-isopropylmaleate-forming);3-isopropylmalate dehydratase | 2-isopropylmaleate + H2O <=> (2S)-2-isopropylmalate | system | - | BP1356 or BP1481 or BP1482 | -
leucine transaminase;L-leucine:2-oxoglutarate aminotransferas;L-leucine:2-oxoglutarate aminotransferase;leucine aminotransferase | 2-oxoglutarate + L-leucine <=> 4-methyl-2-oxopentanoate + L-glutamate | system | 2.6.1.6, 2.6.1.42 | BP0103 or BP0769 or BP2858 or BP3398 or BP3571 | -
3-isopropylmalate dehydrogenase;3-isopropylmalate dehydrogenase (decarboxylating);beta-isopropylmalate dehydrogenase | (2R,3S)-3-isopropylmalate + NAD+ <=> (2S)-2-isopropyl-3-oxosuccinate + NADH + H+ | system | - | BP1483 or BP2291 | -

Genes: BP1356, BP1482, BP0103, BP0769, BP2858, BP3398, BP3571, BP1481, BP1483, BP2291